Thiamine metabolism in Fannyhessea vaginae
Subsystem of 82135.84 (emmamglass/bacterialvaginosis_interactions), a genome-scale metabolic model of Fannyhessea vaginae. It holds 3 reactions and 3 genes.
The model file names no subsystems; reactions are grouped by the subsystem or pathway that their identifiers have in BiGG, VMH, KEGG or MetaCyc, so a group may be only a fragment of its pathway.
Identifiers like psuu:Psuf_007680 are KEGG genes, often of other species, which seem to stand in for this genome's matching genes.

- Thiamine phosphate + H2O => Thiamin + Phosphate + H+ in the cytosol. Rxnqt-4191.D (EC 3.1.3.-, 3.1.3.100, 3.1.3.2), encoded by psuu:Psuf_007680 or ols:Olsu_0551.
- ATP + Thiamin <=> AMP + TPP + H+ in the cytosol. Thiamine Pyrophosphokinase (EC 2.7.6.2), encoded by apv:Apar_0864.
- TPP + H2O <=> Phosphate + H+ + Thiamine phosphate in the cytosol. Thiamin Diphosphate Phosphohydrolase (EC 3.6.1.15), encoded by psuu:Psuf_007680 or ols:Olsu_0551.

Genes: psuu:Psuf_007680, ols:Olsu_0551, apv:Apar_0864